Riboflavin metabolism in an organism or community that the file does not name
Subsystem of Model Exported from COBRA Toolbox (emilpaulitz/PCM), a genome-scale metabolic model of an organism or community that the file does not name. It holds 12 reactions and 5 genes.

1. GTP 7,8-8,9-dihydrolase (diphosphate-forming), EC 3.5.4.25
   4 H2O, water + Guanosine triphosphate <=> 2 Orthophosphate + Formate + H+, proton + 2,5-Diamino-6-(5-phospho-D-ribosylamino)pyrimidin-4(3H)-one  (chloroplast)
   Genes: ATws_4_5G62640

2. 5-amino-6-(5-phospho-D-ribitylamino)uracil phosphohydrolase, EC 3.1.3.104
   H2O, water + 5-Amino-6-(5'-phospho-D-ribitylamino)uracil <=> Orthophosphate + 2 H+, proton + 5-Amino-6-(1-D-ribitylamino)uracil  (chloroplast)
   Genes: ATws_4_4G18990

3. D-ribulose 5-phosphate formate-lyase (L-3,4-dihydroxybutan-2-one 4-phosphate-forming), EC 4.1.99.12
   H+, proton + Ribulose 5-phosphate => Formate + L-3,4-Dihydroxybutan-2-one 4-phosphate  (chloroplast)
   Genes: ATws_4_5G62640

4. lumazine synthase; 2.5.1.78
   5-Amino-6-(1-D-ribitylamino)uracil + L-3,4-Dihydroxybutan-2-one 4-phosphate <=> 2 H2O, water + Orthophosphate + 2 H+, proton + 6,7-Dimethyl-8-(D-ribityl)lumazine  (chloroplast)

5. diaminohydroxyphosphoribosylaminopyrimidine deaminase; 3.5.4.26
   H2O, water + H+, proton + 2,5-Diamino-6-(5-phospho-D-ribosylamino)pyrimidin-4(3H)-one => Ammonia + 5-Amino-6-(5'-phosphoribosylamino)uracil  (chloroplast)
   Genes: ATws_4_4G28120

6. aminodioxyphosphoribosylaminopyrimidine reductase; 1.1.1.193
   NADPH + H+, proton + 5-Amino-6-(5'-phosphoribosylamino)uracil => NADP+ + 5-Amino-6-(5'-phospho-D-ribitylamino)uracil  (chloroplast)
   Genes: ATws_4_4G28120

7. FAD nucleotidohydrolase; 3.6.1.18
   H2O, water + FAD; Flavin adenine dinucleotide => Adenosine 5-monophosphate + 2 H+, proton + FMN; Riboflavin-5-phosphate  (chloroplast)
   Genes: ATws_4_2G40640

8. FAD synthase; 2.7.7.2
   Adenosine 5-triphosphate + H+, proton + FMN; Riboflavin-5-phosphate => Diphosphate, Pyrophosphate + FAD; Flavin adenine dinucleotide  (chloroplast)

9. FADH2:NADP+ oxidoreductase, EC 1.5.1.30, 1.5.1.45
   NADPH + H+, proton + FAD; Flavin adenine dinucleotide <=> NADP+ + FADH2  (chloroplast)
   Genes: unknown gene
   Note: Added for modeling purpose. Some way of activating FAD must be present

10. riboflavin kinase; 2.7.1.26
   Adenosine 5-triphosphate + H+, proton + Riboflavin => Adenosine 5-diphosphate + FMN; Riboflavin-5-phosphate  (chloroplast)

11. riboflavin synthase; 2.5.1.9
   2 6,7-Dimethyl-8-(D-ribityl)lumazine => 5-Amino-6-(1-D-ribitylamino)uracil + Riboflavin  (chloroplast)
   Genes: ATws_4_2G20500

12. riboflavin transporter
   Riboflavin [chloroplast] => Riboflavin [cytosol]
   Note: Riboflavin produced in chloroplasts and metabolized in plastid, cytosol, mitochondrion according to Sandoval et al 2008 ( 10.1074/jbc.M803416200 )

Genes: ATws_4_5G62640, ATws_4_4G18990, ATws_4_4G28120, ATws_4_2G20500, ATws_4_2G40640